Pathway: Atrazine degradation - Stutzerimonas stutzeri 28a24
KEGG pathway pstt00791
Organism: Stutzerimonas stutzeri 28a24 (Prokaryotes > Bacteria > other Gammaproteobacteria > Stutzerimonas)
Genes are placed on KEGG's reference pathway by orthology. The organism may not use every step.
Only part of this genome's gene assignments is listed here.
Class: Metabolism > Xenobiotics biodegradation and metabolism

Reactions
* Urea => CO2. Urea + H2O <=> CO2 + 2 Ammonia (R00131, EC 3.5.1.5). Catalysed by urease subunit alpha: ureC (CH92_18550); urease subunit beta: ureB (CH92_18545); urease subunit gamma: ureA (CH92_18535).
* Urea => HCO3-. Urea + 2 H2O <=> HCO3- + 2 Ammonia (R13420, EC 3.5.1.5). Catalysed by urease subunit alpha: ureC; urease subunit beta: ureB; urease subunit gamma: ureA.
